S5_minglc_871_04-11-2021 (andreas-wagner-uzh/community-assembly-2022): Histidine metabolism
Organism: an organism or community that the file does not name
4 reactions.
The model file names no subsystems; reactions are grouped by the subsystem or pathway that their identifiers have in BiGG, VMH, KEGG or MetaCyc, so a group may be only a fragment of its pathway.

1. Nalpha-(beta-alanyl)-L-histidine hydrolase
   H2O + Carnosine → ala-B + L-Histidine  (cytosol)

2. rxn00862
   2-Oxoglutarate + L-Histidine ⇌ L-Glutamate + Imidazole pyruvate  (cytosol)

3. rxn00188
   H2O + N-Carbamyl-L-glutamate → CO2 + NH3 + L-Glutamate  (cytosol)

4. L-Histidinol:NAD+ oxidoreductase
   NAD + histd → NADH + H+ + L-Histidinal  (cytosol)